Cardiolipin Biosynthesis CL(14:0/17:0/i-19:0/24:0) (SMP0200476)

Organism: Homo sapiens
Category: Metabolic

Description:
Cardiolipin (CL) is an important component of the inner mitochondrial membrane where it constitutes about 20% of the total lipid composition. It is essential for the optimal function of numerous enzymes that are involved in mitochondrial energy metabolism (Wikipedia). Cardiolipin biosynthesis occurs mainly in the mitochondria, but there also exists an alternative synthesis route for CDP-diacylglycerol that takes place in the endoplasmic reticulum. This second route may supplement this pathway. All membrane-localized enzymes are coloured dark green in the image. First, dihydroxyacetone phosphate (or glycerone phosphate) from glycolysis is used by the cytosolic enzyme glycerol-3-phosphate dehydrogenase [NAD(+)] to synthesize sn-glycerol 3-phosphate. Second, the mitochondrial outer membrane enzyme glycerol-3-phosphate acyltransferase esterifies an acyl-group to the sn-1 position of sn-glycerol 3-phosphate to form 1-acyl-sn-glycerol 3-phosphate (lysophosphatidic acid or LPA). Third, the enzyme 1-acyl-sn-glycerol-3-phosphate acyltransferase converts LPA into phosphatidic acid (PA or 1,2-diacyl-sn-glycerol 3-phosphate) by esterifying an acyl-group to the sn-2 position of the glycerol backbone. PA is then transferred to the inner mitochondrial membrane to continue cardiolipin synthesis. Fourth, magnesium-dependent phosphatidate cytidylyltransferase catalyzes the conversion of PA into CDP-diacylglycerol. Fifth, CDP-diacylglycerol--glycerol-3-phosphate 3-phosphatidyltransferase synthesizes phosphatidylglycerophosphate (PGP). Sixth, phosphatidylglycerophosphatase and protein-tyrosine phosphatase dephosphorylates PGP to form phosphatidylglycerol (PG). Last, cardiolipin synthase catalyzes the synthesis of cardiolipin by transferring a phosphatidyl group from a second CDP-diacylglycerol to PG. It requires a divalent metal cation cofactor.

References:
PMID 16678169, PMID 21173190, PMID 22409430, PMID 18238778, PMID 24549054, PMID 7772607, PMID 14702039, PMID 17974005